A KEGG organism pathway
Organism: Clostridium sp. OS1-26 (Prokaryotes > Bacteria > Clostridia > Clostridium)
The steps and any description are KEGG's general ones. This genome's genes are matched to them by orthology.
Only part of this genome's gene assignments is listed here.

Reactions
* Amylose <=> Starch (R02110, EC 2.4.1.18). Catalysed by 1,4-alpha-glucan branching enzyme: glgB (RCG18_27545).
* D-Glucose 1-phosphate => UDP-glucose. UTP + D-Glucose 1-phosphate <=> Diphosphate + UDP-glucose (R00289, EC 2.7.7.9). Catalysed by UTP--glucose-1-phosphate uridylyltransferase: galU (RCG18_03375), galU (RCG18_20235).
* Starch => D-Glucose 1-phosphate. Starch + Orthophosphate <=> Amylose + D-Glucose 1-phosphate (R02111, EC 2.4.1.1). Catalysed by 4-alpha-glucanotransferase: malQ (RCG18_27230); pullulanase: pulA (RCG18_04730).
* D-Glucose 1-phosphate => CDP-glucose. CTP + D-Glucose 1-phosphate <=> Diphosphate + CDP-glucose (R00956, EC 2.7.7.33). Catalysed by glucose-1-phosphate cytidylyltransferase: rfbF (RCG18_09105).
* D-Glucose => D-Glucose 6-phosphate. ATP + D-Glucose <=> ADP + D-Glucose 6-phosphate (R00299, EC 2.7.1.2). Catalysed by glucokinase: RCG18_12345, RCG18_17665.
* D-Glucose 6-phosphate <=> D-Fructose 6-phosphate (R00771, EC 5.3.1.9). Catalysed by glucose-6-phosphate isomerase: RCG18_04745.
* alpha,alpha-Trehalose => alpha,alpha'-Trehalose 6-phosphate. alpha,alpha-Trehalose + Protein N(pi)-phospho-L-histidine <=> alpha,alpha'-Trehalose 6-phosphate + Protein histidine (R02780, EC 2.7.1.201). Catalysed by trehalose PTS system EIIBC or EIIBCA component: treP (RCG18_10305).
* Cellobiose => 6-Phospho-beta-D-glucosyl-(1,4)-D-glucose. Protein N(pi)-phospho-L-histidine + Cellobiose <=> Protein histidine + 6-Phospho-beta-D-glucosyl-(1,4)-D-glucose (R11172, EC 2.7.1.205). Catalysed by cellobiose PTS system EIIB component: RCG18_26935.
* 6-Phospho-beta-D-glucosyl-(1,4)-D-glucose => D-Glucose 6-phosphate + D-Glucose. 6-Phospho-beta-D-glucosyl-(1,4)-D-glucose + H2O <=> D-Glucose + D-Glucose 6-phosphate (R00839, EC 3.2.1.86). Catalysed by 6-phospho-beta-glucosidase: RCG18_18825.
* Maltose => D-Glucose + Amylose. Amylose + n D-Glucose <=> n Maltose (R05196, EC 2.4.1.25). Catalysed by 4-alpha-glucanotransferase: malQ.

The pathway described above: Starch and sucrose metabolism - Clostridium sp. OS1-26
KEGG pathway cloo00500
Class: Metabolism > Carbohydrate metabolism
